AGORA2 Escherichia coli KTE157: O-glycan degradation
Organism: Escherichia coli KTE157
5 reactions and 2 genes.

- CMP-N-acetyl-beta-neuraminate(2-) + ganglioside GM1 <-> CMP + GD1b + proton in the cytosol. GD1b synthase, encoded by WKC_RS21930.
- N-Acetyl-D-galactosaminyl-1,4-beta-N-acetylneuraminyl-2,3-alpha-D- galactosyl-1,4-beta-D-glucosylceramide + CMP-N-acetyl-beta-neuraminate(2-) <-> CMP + GD2 + proton in the cytosol. GD2 synthase, encoded by WKC_RS21930.
- CMP-N-acetyl-beta-neuraminate(2-) + GT1a <-> CMP + GQ1 + proton in the cytosol. GQ1 synthase, encoded by WKC_RS21930.
- CMP-N-acetyl-beta-neuraminate(2-) + N-acetylneuraminosyl-D-galactosyl-N-acetyl-D-galactosaminyl-(N-acetylneuraminosyl)-D-galactosyl-D-glucosylceramide dianion <-> CMP + GT1b + proton in the cytosol. GT1b synthase, encoded by WKC_RS21930.
- GT1b + Water -> N-acetylneuraminate + GD1b in the cytosol. Sialidase, Cytosol (Neu2), encoded by WP_032143645.1.